# Cardiolipin Biosynthesis CL(18:3(9Z,12Z,15Z)/20:0/20:0/20:4(5Z,8Z,11Z,14Z)) (SMP0099865, PW100888)

Organism: Drosophila melanogaster
Category: Metabolite Pathway / Metabolic

## Description
Cardiolipin (CL) is an important component of the inner mitochondrial membrane where it constitutes about 20% of the total lipid composition. It is essential for the optimal function of numerous enzymes that are involved in mitochondrial energy metabolism (Wikipedia). Cardiolipin biosynthesis occurs mainly in the mitochondria, but there also exists an alternative synthesis route for CDP-diacylglycerol that takes place in the endoplasmic reticulum. This second route may supplement this pathway. All membrane-localized enzymes are coloured dark green in the image. First, dihydroxyacetone phosphate (or glycerone phosphate) from glycolysis is used by the cytosolic enzyme glycerol-3-phosphate dehydrogenase [NAD(+)] to synthesize sn-glycerol 3-phosphate. Second, the mitochondrial outer membrane enzyme glycerol-3-phosphate acyltransferase esterifies an acyl-group to the sn-1 position of sn-glycerol 3-phosphate to form 1-acyl-sn-glycerol 3-phosphate (lysophosphatidic acid or LPA). Third, the enzyme 1-acyl-sn-glycerol-3-phosphate acyltransferase converts LPA into phosphatidic acid (PA or 1,2-diacyl-sn-glycerol 3-phosphate) by esterifying an acyl-group to the sn-2 position of the glycerol backbone. PA is then transferred to the inner mitochondrial membrane to continue cardiolipin synthesis. Fourth, magnesium-dependent phosphatidate cytidylyltransferase catalyzes the conversion of PA into CDP-diacylglycerol. Fifth, CDP-diacylglycerol--glycerol-3-phosphate 3-phosphatidyltransferase synthesizes phosphatidylglycerophosphate (PGP). Sixth, phosphatidylglycerophosphatase and protein-tyrosine phosphatase dephosphorylates PGP to form phosphatidylglycerol (PG). Last, cardiolipin synthase catalyzes the synthesis of cardiolipin by transferring a phosphatidyl group from a second CDP-diacylglycerol to PG. It requires a divalent metal cation cofactor.

## Proteins
Phosphatidate cytidylyltransferase (CdsA-RA, B6IDT4); BcDNA.GH07066 (mino, Q9Y137); 1-acyl-sn-glycerol-3-phosphate acyltransferase (Agpat1, Q9VYJ4); Glycerol-3-phosphate dehydrogenase [NAD(+)], cytoplasmic (Gpdh, Q9VML0); CDP-diacylglycerol--glycerol-3-phosphate 3-phosphatidyltransferase (PL D, Q9VE36); Phosphatidylglycerophosphatase and protein-tyrosine phosphatase 1 (PTPMT1, Q9VCI6); Probable cardiolipin synthase (CMP-forming) (CLS, Q9VBN4)

## Metabolites
CDP-DG(18:3(9Z,12Z,15Z)/20:0); CDP-DG(20:0/20:4(5Z,8Z,11Z,14Z)); CL(18:3(9Z,12Z,15Z)/20:0/20:0/20:4(5Z,8Z,11Z,14Z)); Coenzyme A; Cytidine monophosphate; Cytidine triphosphate; Dihydroxyacetone phosphate; Eicosanoyl-CoA; Glycerol 3-phosphate; Hydrogen Ion; LPA(18:3(9Z,12Z,15Z)/0:0); NAD; NADH; PA(18:3(9Z,12Z,15Z)/20:0); PG(18:3(9Z,12Z,15Z)/20:0); PGP(18:3(9Z,12Z,15Z)/20:0); Phosphate; Pyrophosphate; Water; alpha-Linolenoyl-CoA

## Reactions and transport
1. NADH + Dihydroxyacetone phosphate + Hydrogen Ion => NAD + Glycerol 3-phosphate; catalyst: Glycerol-3-phosphate dehydrogenase [NAD(+)], cytoplasmic (Gpdh)
2. alpha-Linolenoyl-CoA + Glycerol 3-phosphate => Coenzyme A + LPA(18:3(9Z,12Z,15Z)/0:0); catalyst: BcDNA.GH07066 (mino)
3. Eicosanoyl-CoA + LPA(18:3(9Z,12Z,15Z)/0:0) => Coenzyme A + PA(18:3(9Z,12Z,15Z)/20:0); catalyst: 1-acyl-sn-glycerol-3-phosphate acyltransferase (Agpat1)
4. Transport: PA(18:3(9Z,12Z,15Z)/20:0) [Mitochondrial Outer Membrane] => PA(18:3(9Z,12Z,15Z)/20:0) [Mitochondrial Inner Membrane]
5. PA(18:3(9Z,12Z,15Z)/20:0) + Cytidine triphosphate => CDP-DG(18:3(9Z,12Z,15Z)/20:0) + Pyrophosphate; catalyst: Phosphatidate cytidylyltransferase (CdsA-RA); EC 2.7.7.41
6. CDP-DG(18:3(9Z,12Z,15Z)/20:0) + Glycerol 3-phosphate => Cytidine monophosphate + PGP(18:3(9Z,12Z,15Z)/20:0); catalyst: CDP-diacylglycerol--glycerol-3-phosphate 3-phosphatidyltransferase (PL D); EC 2.7.8.5
7. Water + PGP(18:3(9Z,12Z,15Z)/20:0) => PG(18:3(9Z,12Z,15Z)/20:0) + Phosphate; catalyst: Phosphatidylglycerophosphatase and protein-tyrosine phosphatase 1 (PTPMT1)
8. PG(18:3(9Z,12Z,15Z)/20:0) + CDP-DG(20:0/20:4(5Z,8Z,11Z,14Z)) => Cytidine monophosphate + CL(18:3(9Z,12Z,15Z)/20:0/20:0/20:4(5Z,8Z,11Z,14Z)); catalyst: Probable cardiolipin synthase (CMP-forming) (CLS)

## Linked pathways
Glycolysis via Dihydroxyacetone phosphate

## References
PMID 21676256, PMID 22409430, PMID 21985965, PMID 10731132, PMID 12537568, PMID 12537572